Pantothenate and CoA biosynthesis in Thermococcus barophilus (strain DSM 11836 / MP)
Subsystem of Path2Models BMID000000140688, a genome-scale metabolic model of Thermococcus barophilus (strain DSM 11836 / MP). It holds 11 reactions and 18 genes.
The model assigns no subsystems; reactions are grouped by the KEGG pathway of their KEGG reaction, so a group may be only a fragment of its pathway. Arrows are two-way because the pipeline did not curate directions.

- H(+) + CoA + ADP <-> ATP + 3'-dephospho-CoA(2-) in the intracellular. ATP:dephospho-CoA 3'-phosphotransferase (EC 2.7.1.24), encoded by TERMP_01442 or MetaCyc_GH3I_1475_MONOMER or MetaCyc_GH3I_1543_MONOMER.
- H(+) + ATP + D-pantetheine 4'-phosphate <-> diphosphate(3-) + 3'-dephospho-CoA(2-) in the intracellular. ATP:pantetheine-4'-phosphate adenylyltransferase (EC 2.7.7.3), encoded by coaD [TERMP_01796] or MetaCyc_GH3I_1832_MONOMER.
- H2O + 3'-dephospho-CoA(2-) <-> 2 H(+) + AMP + D-pantetheine 4'-phosphate in the intracellular. Dephospho-CoA nucleotidohydrolase (EC 3.6.1.9), encoded by coaD [TERMP_01796].
- H(+) + N-[(R)-4-phosphonatopantothenoyl]-L-cysteinate <-> CO(2) + D-pantetheine 4'-phosphate in the intracellular. N-[(R)-4'-Phosphopantothenoyl]-L-cysteine carboxy-lyase (EC 4.1.1.36), encoded by coaBC [TERMP_00459] or MetaCyc_GH3I_473_MONOMER.
- H(+) + 2 pyruvate <-> CO(2) + 2-acetyllactate in the intracellular. pyruvate:pyruvate acetaldehydetransferase (decarboxylating) (EC 2.2.1.6, 4.1.3.18), encoded by MetaCyc_GH3I_1380_MONOMER.
- H(+) + diphosphate(3-) + AMP + N-[(R)-4-phosphonatopantothenoyl]-L-cysteinate <-> ATP + (R)-4'-phosphopantothenate + L-cysteine zwitterion in the intracellular. (R)-4'-Phosphopantothenate:L-cysteine ligase (EC 6.3.2.5), encoded by coaBC [TERMP_00459].
- (R)-4'-phosphopantothenate + L-cysteine zwitterion + CTP(3-) <-> H(+) + diphosphate(3-) + CMP + N-[(R)-4-phosphonatopantothenoyl]-L-cysteinate in the intracellular. (R)-4'-Phosphopantothenate:L-cysteine ligase (EC 6.3.2.5), encoded by coaBC [TERMP_00459] or MetaCyc_GH3I_473_MONOMER.
- H(+) + diphosphate(3-) + AMP + (R)-4'-phosphopantothenate <-> beta-alanine zwitterion + (R)-4-phosphonatopantoate + ATP in the intracellular. (R)-4-phosphopantoate:beta-alanine ligase (AMP-forming) (EC 6.3.2.36), encoded by TERMP_RS06800 [TERMP_01371] or MetaCyc_GH3I_1404_MONOMER.
- H(+) + (R)-4-phosphonatopantoate + ADP <-> ATP + (R)-pantoate in the intracellular. ATP:(R)-pantoate 4-phosphotransferase (EC 2.7.1.169), encoded by TERMP_RS09680 [TERMP_01957] or MetaCyc_GH3I_1996_MONOMER.
- H(+) + NADPH + 2-dehydropantoate <-> NADP(+) + (R)-pantoate in the intracellular. (R)-Pantoate:NADP+ 2-oxidoreductase (EC 1.1.1.169), encoded by TERMP_01568 or TERMP_01569 or MetaCyc_GH3I_1601_MONOMER or MetaCyc_GH3I_1602_MONOMER.
- (6R)-5,10-methylenetetrahydrofolate + H2O + 3-methyl-2-oxobutanoate <-> (6S)-5,6,7,8-tetrahydrofolate + 2-dehydropantoate in the intracellular. 5,10-Methylenetetrahydrofolate:3-methyl-2-oxobutanoate hydroxymethyltransferase (EC 2.1.2.11), encoded by panB [TERMP_00601] or MetaCyc_GH3I_615_MONOMER.